ferulate and sinapate biosynthesis in Diaphorobacter nitroreducens
Subsystem of Diaphorobacter-nitroreducens (paromita98/RECONSTRUCTION-OF-GENOME-SCALE-METABOLIC-MODEL), a genome-scale metabolic model of Diaphorobacter nitroreducens. It holds 4 reactions and 1 gene.

1. Coniferyl aldehyde:NAD oxidoreductase, EC 1.2.1.68
   H2O + NAD + Ferulaldehyde → 2 H+ + NADH + Ferulate  (cytosol)
   Genes: NZ_CP016278_1_225547_226941

2. Coniferyl aldehyde:NADP oxidoreductase, EC 1.2.1.68
   H2O + NADP + Ferulaldehyde → 2 H+ + NADPH + Ferulate  (cytosol)
   Genes: NZ_CP016278_1_225547_226941

3. sinapoyl aldehyde:NAD oxidoreductase, EC 1.2.1.68
   H2O + NAD + Sinapaldehyde → 2 H+ + NADH + Sinapate  (cytosol)
   Genes: NZ_CP016278_1_225547_226941

4. sinapoyl aldehyde:NADP oxidoreductase, EC 1.2.1.68
   H2O + NADP + Sinapaldehyde ⇌ 2 H+ + NADPH + Sinapate  (cytosol)
   Genes: NZ_CP016278_1_225547_226941